# Cardiolipin Biosynthesis CL(18:1(9Z)/22:5(7Z,10Z,13Z,16Z,19Z)/18:0/20:4(5Z,8Z,11Z,14Z)) (SMP0293583)

Organism: Mus musculus
Category: Metabolite Pathway / Metabolic

## Summary
Cardiolipin (CL) is an important component of the inner mitochondrial membrane where it constitutes about 20% of the total lipid composition. It is essential for the optimal function of numerous enzymes that are involved in mitochondrial energy metabolism (Wikipedia). Cardiolipin biosynthesis occurs mainly in the mitochondria, but there also exists an alternative synthesis route for CDP-diacylglycerol that takes place in the endoplasmic reticulum. This second route may supplement this pathway. All membrane-localized enzymes are coloured dark green in the image. First, dihydroxyacetone phosphate (or glycerone phosphate) from glycolysis is used by the cytosolic enzyme glycerol-3-phosphate dehydrogenase [NAD(+)] to synthesize sn-glycerol 3-phosphate. Second, the mitochondrial outer membrane enzyme glycerol-3-phosphate acyltransferase esterifies an acyl-group to the sn-1 position of sn-glycerol 3-phosphate to form 1-acyl-sn-glycerol 3-phosphate (lysophosphatidic acid or LPA). Third, the enzyme 1-acyl-sn-glycerol-3-phosphate acyltransferase converts LPA into phosphatidic acid (PA or 1,2-diacyl-sn-glycerol 3-phosphate) by esterifying an acyl-group to the sn-2 position of the glycerol backbone. PA is then transferred to the inner mitochondrial membrane to continue cardiolipin synthesis. Fourth, magnesium-dependent phosphatidate cytidylyltransferase catalyzes the conversion of PA into CDP-diacylglycerol. Fifth, CDP-diacylglycerol--glycerol-3-phosphate 3-phosphatidyltransferase synthesizes phosphatidylglycerophosphate (PGP). Sixth, phosphatidylglycerophosphatase and protein-tyrosine phosphatase dephosphorylates PGP to form phosphatidylglycerol (PG). Last, cardiolipin synthase catalyzes the synthesis of cardiolipin by transferring a phosphatidyl group from a second CDP-diacylglycerol to PG. It requires a divalent metal cation cofactor.

## Proteins
Glycerol-3-phosphate dehydrogenase [NAD(+)], cytoplasmic (Gpd1, P13707); Glycerol-3-phosphate dehydrogenase [NAD(+)], cytoplasmic (Gpd1, Q5DTS5); 1-Acyl-sn-glycerol-3-phosphate acyltransferase epsilon (Agpat5, Q9D1E8); 1-acyl-sn-glycerol-3-phosphate acyltransferase epsilon (Agpat5, Q8CGN6); Phosphatidate cytidylyltransferase 2 (Cds2, Q99L43); Phosphatidate cytidylyltransferase 2 (Cds2, Q6NSU1); CDP-diacylglycerol--glycerol-3-phosphate 3-phosphatidyltransferase, mitochondrial (Pgs1, Q8BHF7); CDP-diacylglycerol--glycerol-3-phosphate 3-phosphatidyltransferase, mitochondrial (Pgs1, Q8R4R7); Phosphatidylglycerophosphatase and protein-tyrosine phosphatase 1 (Ptpmt1, Q66GT5); Phosphatidylglycerophosphatase and protein-tyrosine phosphatase 1 (Ptpmt1, Q9D622); Glycerol-3-phosphate acyltransferase; Cardiolipin synthase

## Genes in the diagram
Gpam, Crls1

## Metabolites
CDP-DG(18:0/20:4(5Z,8Z,11Z,14Z)); CDP-DG(18:1(9Z)/22:5(7Z,10Z,13Z,16Z,19Z)); Clupanodonoyl-CoA; Coenzyme A; Cytidine monophosphate; Cytidine triphosphate; Dihydroxyacetone phosphate; Glycerol 3-phosphate; Hydrogen Ion; LysoPA(18:1(9Z)/0:0); NAD; NADH; Oleoyl-CoA; PA(18:1(9Z)/22:5(7Z,10Z,13Z,16Z,19Z)); PG(16:0/16:0); PGP(18:1(9Z)/22:5(7Z,10Z,13Z,16Z,19Z)); Phosphate; Pyrophosphate; Water

## Reactions among these elements
1. Dihydroxyacetone phosphate + NADH => Glycerol 3-phosphate + NAD; catalyst: Glycerol-3-phosphate dehydrogenase [NAD(+)], cytoplasmic (Gpd1)
2. Oleoyl-CoA + Glycerol 3-phosphate => Coenzyme A + LysoPA(18:1(9Z)/0:0); catalyst: Glycerol-3-phosphate acyltransferase (Gpam), glycerol-3-phosphate acyltransferase
3. LysoPA(18:1(9Z)/0:0) + Clupanodonoyl-CoA => PA(18:1(9Z)/22:5(7Z,10Z,13Z,16Z,19Z)) + Coenzyme A; catalyst: 1-Acyl-sn-glycerol-3-phosphate acyltransferase epsilon (Agpat5)
4. Cytidine triphosphate + PA(18:1(9Z)/22:5(7Z,10Z,13Z,16Z,19Z)) => Pyrophosphate + CDP-DG(18:1(9Z)/22:5(7Z,10Z,13Z,16Z,19Z)); catalyst: Phosphatidate cytidylyltransferase 2 (Cds2)
5. CDP-DG(18:1(9Z)/22:5(7Z,10Z,13Z,16Z,19Z)) + Glycerol 3-phosphate => PGP(18:1(9Z)/22:5(7Z,10Z,13Z,16Z,19Z)) + Cytidine monophosphate; catalyst: CDP-diacylglycerol--glycerol-3-phosphate 3-phosphatidyltransferase, mitochondrial (Pgs1)

## References
PMID 3027100, PMID 3755721, PMID 3015943, PMID 1721057, PMID 16682971, PMID 16141072